SRR9274899.asm1 (Gibbons-Lab/2021_microbiome_course_data): Starch and sucrose metabolism
Organism: an organism or community that the file does not name
12 reactions and 8 genes.
The model file names no subsystems; reactions are grouped by the subsystem or pathway that their identifiers have in BiGG, VMH, KEGG or MetaCyc, so a group may be only a fragment of its pathway.

reaction | equation | compartment | EC | gene rule | PMID
Beta-glucosidase | Cellobiose + H2O <=> 2 D-Glucose | cytosol | 3.2.1.21, 3.2.1.74 | k141_32_166 or k141_96_246 | -
Maltose 6  phosphate glucosidase | H2O + Maltose 6'-phosphate <=> D-Glucose 6-phosphate + D-Glucose | cytosol | 3.2.1.122 | - | -
Beta-glucoside kinase | ATP + Cellobiose + H2O => ADP + D-Glucose 6-phosphate + D-Glucose + H+ | cytosol | - | k141_32_67 | -
Glycogen synthase  ADPGlc   4 units | 4 ADPglucose => 4 ADP + Glycogen 4 units linear glucan + 4 H+ | cytosol | - | - | -
1 4 alpha glucan branching enzyme  glyg4n   bglyg4n | Glycogen 4 units linear glucan => Branching glycogen 4 units | cytosol | - | - | -
Glycogen debranching enzyme  bglyg4n   glyg4n | Branching glycogen 4 units => Glycogen 4 units linear glucan | cytosol | - | k141_100_67 | -
Isoamylase | Branching glycogen 4 units + H2O => Maltotetraose | cytosol | - | k141_100_67 | -
RXN-12960 | ATP + Maltose <=> ADP + H+ + Alpha-maltose 1-phosphate | cytosol | - | - | -
Maltosyltransferase  4 units specific | 2 Alpha-maltose 1-phosphate => Glycogen 4 units linear glucan + 2 Phosphate | cytosol | - | - | -
Alpha glucosidase | H2O + Maltose => 2 D-Glucose | cytosol | 3.2.1.20 | k141_54_17 or k141_72_116 | -
Maltose phosphorylase | Maltose + Phosphate => Beta D Glucose 1 phosphate + D-Glucose | cytosol | 2.4.1.8 | k141_100_54 | -
PGMT_2 | Beta D Glucose 1 phosphate => D-Glucose 6-phosphate | cytosol | - | k141_96_50 | -

Genes: k141_32_166, k141_96_246, k141_32_67, k141_100_67, k141_54_17, k141_72_116, k141_100_54, k141_96_50